Pathway: Phenylalanine, tyrosine and tryptophan biosynthesis - Corynebacterium pseudotuberculosis CS_10
KEGG pathway cpsu00400
Organism: Corynebacterium pseudotuberculosis CS_10 (Prokaryotes > Bacteria > Actinomycetota > Corynebacterium)
The steps and any description are KEGG's general ones. This genome's genes are matched to them by orthology.
Class: Metabolism > Amino acid metabolism

[Shikimate pathway, phosphoenolpyruvate + erythrose-4P => chorismate (module M00022, complete in this genome)]
(1) Phosphoenolpyruvate + D-Erythrose 4-phosphate => 2-Dehydro-3-deoxy-D-arabino-heptonate 7-phosphate. Phosphoenolpyruvate + D-Erythrose 4-phosphate + H2O <=> 2-Dehydro-3-deoxy-D-arabino-heptonate 7-phosphate + Orthophosphate (R01826, EC 2.5.1.54). Catalysed by 3-deoxy-7-phosphoheptulonate synthase: CPTB_01763.
(2) 2-Dehydro-3-deoxy-D-arabino-heptonate 7-phosphate => 3-Dehydroquinate. 2-Dehydro-3-deoxy-D-arabino-heptonate 7-phosphate <=> 3-Dehydroquinate + Orthophosphate (R03083, EC 4.2.3.4). Catalysed by 3-dehydroquinate synthase: CPTB_02049.
(3) 3-Dehydroquinate <=> 3-Dehydroshikimate. 3-Dehydroquinate <=> 3-Dehydroshikimate + H2O (R03084, EC 4.2.1.10). Catalysed by 3-dehydroquinate dehydratase II: CPTB_02050.
(4) 3-Dehydroshikimate <=> Shikimate. Shikimate + NADP+ <=> 3-Dehydroshikimate + NADPH + H+ (R02413, EC 1.1.1.25). Catalysed by shikimate dehydrogenase: CPTB_00176.
(5) Shikimate => Shikimate 3-phosphate. ATP + Shikimate <=> ADP + Shikimate 3-phosphate (R02412, EC 2.7.1.71). Catalysed by shikimate kinase: CPTB_02048.
(6) Shikimate 3-phosphate <=> 5-O-(1-Carboxyvinyl)-3-phosphoshikimate. Phosphoenolpyruvate + Shikimate 3-phosphate <=> Orthophosphate + 5-O-(1-Carboxyvinyl)-3-phosphoshikimate (R03460, EC 2.5.1.19). Catalysed by 3-phosphoshikimate 1-carboxyvinyltransferase: CPTB_00456.
(7) 5-O-(1-Carboxyvinyl)-3-phosphoshikimate => Chorismate. 5-O-(1-Carboxyvinyl)-3-phosphoshikimate <=> Chorismate + Orthophosphate (R01714, EC 4.2.3.5). Catalysed by chorismate synthase: CPTB_02047.

[Tryptophan biosynthesis, chorismate => tryptophan (module M00023, complete in this genome)]
(1) Chorismate => Anthranilate. Chorismate + Ammonia <=> Anthranilate + Pyruvate + H2O (R00985, EC 4.1.3.27). Catalysed by anthranilate synthase component I: CPTB_01038; anthranilate synthase component II: CPTB_01037. Alternatively: Chorismate + L-Glutamine <=> Anthranilate + Pyruvate + L-Glutamate (R00986, EC 4.1.3.27). Catalysed by anthranilate synthase component I: CPTB_01038; anthranilate synthase component II: CPTB_01037.
(2) Anthranilate <=> N-(5-Phospho-D-ribosyl)anthranilate. N-(5-Phospho-D-ribosyl)anthranilate + Diphosphate <=> Anthranilate + 5-Phospho-alpha-D-ribose 1-diphosphate (R01073, EC 2.4.2.18). Catalysed by anthranilate phosphoribosyltransferase: CPTB_01036.
(3) N-(5-Phospho-D-ribosyl)anthranilate <=> 1-(2-Carboxyphenylamino)-1-deoxy-D-ribulose 5-phosphate (R03509, EC 5.3.1.24). Catalysed by indole-3-glycerol phosphate synthase / phosphoribosylanthranilate isomerase: CPTB_01035; phosphoribosyl isomerase A: CPTB_01822.
(4) 1-(2-Carboxyphenylamino)-1-deoxy-D-ribulose 5-phosphate <=> Indoleglycerol phosphate. 1-(2-Carboxyphenylamino)-1-deoxy-D-ribulose 5-phosphate <=> Indoleglycerol phosphate + CO2 + H2O (R03508, EC 4.1.1.48). Catalysed by indole-3-glycerol phosphate synthase: CPTB_01828; indole-3-glycerol phosphate synthase / phosphoribosylanthranilate isomerase: CPTB_01035.
(5) Indoleglycerol phosphate <=> L-Tryptophan. L-Serine + Indoleglycerol phosphate <=> L-Tryptophan + D-Glyceraldehyde 3-phosphate + H2O (R02722, EC 4.2.1.20). Catalysed by tryptophan synthase alpha chain: CPTB_01032; tryptophan synthase beta chain: CPTB_01033.

[Phenylalanine biosynthesis, chorismate => phenylpyruvate => phenylalanine (module M00024, partly present)]
(1) Chorismate <=> Prephenate (R01715, EC 5.4.99.5). Catalysed by chorismate mutase: CPTB_00340.
(2) Prephenate => Phenylpyruvate. Prephenate <=> Phenylpyruvate + H2O + CO2 (R01373, EC 4.2.1.51). Catalysed by prephenate dehydratase: CPTB_01150.
(3) Phenylpyruvate <=> L-Phenylalanine. L-Phenylalanine + 2-Oxoglutarate <=> Phenylpyruvate + L-Glutamate (R00694, EC 2.6.1.9). Catalysed by histidinol-phosphate aminotransferase: CPTB_00884, CPTB_01676, CPTB_01816.

[Tyrosine biosynthesis, chorismate => HPP => tyrosine (module M00025, partly present)]
(1) Chorismate <=> Prephenate. Reaction R01715 (CPTB_00340), as in step 1 of module M00024.
(2) Prephenate <=> 3-(4-Hydroxyphenyl)pyruvate. Prephenate + NAD+ <=> 3-(4-Hydroxyphenyl)pyruvate + CO2 + NADH + H+ (R01728, EC 1.3.1.12). Catalysed by prephenate dehydrogenase: CPTB_00873.
(3) 3-(4-Hydroxyphenyl)pyruvate <=> L-Tyrosine. L-Tyrosine + 2-Oxoglutarate <=> 3-(4-Hydroxyphenyl)pyruvate + L-Glutamate (R00734, EC 2.6.1.9). Catalysed by histidinol-phosphate aminotransferase: CPTB_00884, CPTB_01676, CPTB_01816.

[Further reactions]
  L-Arogenate => L-Phenylalanine. L-Arogenate <=> L-Phenylalanine + H2O + CO2 (R00691, EC 4.2.1.51). Catalysed by prephenate dehydratase: CPTB_01150.
  Indoleglycerol phosphate <=> Indole. Indoleglycerol phosphate <=> Indole + D-Glyceraldehyde 3-phosphate (R02340, EC 4.2.1.20). Catalysed by tryptophan synthase alpha chain: CPTB_01032; tryptophan synthase beta chain: CPTB_01033.
  Indole => L-Tryptophan. L-Serine + Indole <=> L-Tryptophan + H2O (R00674, EC 4.2.1.20). Catalysed by tryptophan synthase alpha chain: CPTB_01032; tryptophan synthase beta chain: CPTB_01033.

[Modules complete in this genome]
  Shikimate pathway, phosphoenolpyruvate + erythrose-4P => chorismate (M00022)
  Tryptophan biosynthesis, chorismate => tryptophan (M00023)
